Aminoacyl-tRNA biosynthesis in Chlamydia trachomatis serovar D (strain D-LC)
Subsystem of Path2Models BMID000000142123, a genome-scale metabolic model of Chlamydia trachomatis serovar D (strain D-LC). It holds 26 reactions and 42 genes.
The model assigns no subsystems; reactions are grouped by the KEGG pathway of their KEGG reaction, so a group may be only a fragment of its pathway. Arrows are two-way because the pipeline did not curate directions.

1. 10-Formyltetrahydrofolate:L-methionyl-tRNA N-formyltransferase (MNXR55425_i), EC 2.1.2.9
   (6S)-5,6,7,8-tetrahydrofolate + N-formylmethionyl-tRNA(fMet) <=> 10-formyltetrahydrofolate(2-) + Met-tRNA(Met)  (intracellular)
   Genes: CTDLC_0530

2. L-Methionine:tRNAMet ligase (AMP-forming) (MNXR48613_i), EC 6.1.1.10
   H(+) + diphosphate(3-) + AMP + Met-tRNA(Met) <=> ATP + L-methionine zwitterion + tRNA(Met)  (intracellular)
   Genes: CTDLC_0032 or MetaCyc_GJU4_33_MONOMER

3. L-Cysteine:tRNA(Cys) ligase (AMP-forming) (MNXR55176_i), EC 6.1.1.16
   H(+) + ATP + L-cysteine zwitterion + tRNA(Cys) <=> diphosphate(3-) + AMP + L-cysteinyl-tRNA(Cys)  (intracellular)
   Genes: CTDLC_0782 or MetaCyc_GJU4_831_MONOMER

4. L-glutamate:tRNA(Glu) ligase (AMP-forming) (MNXR48752_i), EC 6.1.1.17, 6.1.1.24
   ATP + L-glutamate + tRNA(Glu) <=> diphosphate(3-) + AMP + L-glutamyl-tRNA(Glu)  (intracellular)
   Genes: CTDLC_0445 or MetaCyc_GJU4_472_MONOMER

5. Glu-tRNA(Gln):L-glutamine amido-ligase(ADP-forming) (MNXR59559_i), EC 6.3.5.7
   H2O + ATP + L-glutamine zwitterion + L-glutamyl-tRNA(Glu) <=> 2 H(+) + ADP + L-glutamate + Gln-tRNA(Gln) + phosphate  (intracellular)
   Genes: CTDLC_0002 or CTDLC_0003 or CTDLC_0004 or MetaCyc_GJU4_3_MONOMER

6. L-Glutamine:tRNA(Gln) ligase (AMP-forming) (MNXR35885_i), EC 6.1.1.18
   H(+) + diphosphate(3-) + AMP + Gln-tRNA(Gln) <=> ATP + L-glutamine zwitterion + tRNA(Gln)  (intracellular)

7. Asp-tRNA(Asn):L-glutamine amido-ligase (ADP-forming) (MNXR36000_i), EC 6.3.5.6
   H2O + ATP + L-glutamine zwitterion + L-aspartyl-tRNA(Asn) <=> 2 H(+) + ADP + L-glutamate + Asn-tRNA(Asn) + phosphate  (intracellular)
   Genes: CTDLC_0002 or CTDLC_0003 or CTDLC_0004 or MetaCyc_GJU4_3_MONOMER

8. L-Asparagine:tRNA(Asn) ligase (AMP-forming) (MNXR48605_i), EC 6.1.1.22
   H(+) + diphosphate(3-) + AMP + Asn-tRNA(Asn) <=> L-asparagine zwitterion + ATP + tRNA(Asn)  (intracellular)

9. L-Aspartate:tRNAAsp ligase (AMP-forming) (MNXR48604_i), EC 6.1.1.-, 6.1.1.23
   ATP + L-aspartate(1-) + tRNA(Asn) <=> diphosphate(3-) + AMP + L-aspartyl-tRNA(Asn)  (intracellular)

10. L-Aspartate:tRNA(Asp) ligase (AMP-forming) (MNXR55086_i), EC 6.1.1.12, 6.1.1.23
   ATP + L-aspartate(1-) + tRNA(Asp) <=> diphosphate(3-) + AMP + L-aspartyl-tRNA(Asn)  (intracellular)
   Genes: CTDLC_0542 or MetaCyc_GJU4_573_MONOMER

11. L-Isoleucine:tRNA(Ile) ligase (AMP-forming) (MNXR48610_i), EC 6.1.1.5
   H(+) + diphosphate(3-) + AMP + L-isoleucyl-tRNA(Ile) <=> L-isoleucine zwitterion + ATP + tRNA(Ile)  (intracellular)
   Genes: CTDLC_0019

12. L-Histidine:tRNA(His) ligase (AMP-forming) (MNXR48609_i), EC 6.1.1.21
   H(+) + diphosphate(3-) + AMP + L-histidyl-tRNA(His) <=> L-histidine zwitterion + ATP + tRNA(His)  (intracellular)
   Genes: CTDLC_0543 or MetaCyc_GJU4_574_MONOMER

13. L-Phenylalanine:tRNA(Ala) ligase (AMP-forming) (MNXR48614_i), EC 6.1.1.20
   H(+) + diphosphate(3-) + AMP + L-phenylalanyl-tRNA(Phe) <=> ATP + tRNA(Phe) + L-phenylalanine  (intracellular)
   Genes: CTDLC_0475 or CTDLC_0836 or MetaCyc_GJU4_505_MONOMER or MetaCyc_GJU4_890_MONOMER

14. L-Arginine:tRNA(Arg) ligase (AMP-forming) (MNXR48603_i), EC 6.1.1.19
   2 H(+) + diphosphate(3-) + AMP + Arg-tRNA(Arg) <=> ATP + L-argininium(1+) + tRNA(Arg)  (intracellular)
   Genes: CTDLC_0454 or MetaCyc_GJU4_481_MONOMER

15. glycine:tRNA(Gly) ligase (AMP-forming) (MNXR48608_i), EC 6.1.1.14
   H(+) + diphosphate(3-) + AMP + glycyl-tRNA(Gly) <=> glycine + ATP + tRNA(Gly)  (intracellular)
   Genes: CTDLC_0796 or MetaCyc_GJU4_846_MONOMER

16. L-Serine:tRNA(Ser) ligase (AMP-forming) (MNXR48615_i), EC 6.1.1.11
   H(+) + diphosphate(3-) + AMP + L-seryl-tRNA(Ser) <=> ATP + L-serine + tRNA(Ser)  (intracellular)
   Genes: CTDLC_0729 or MetaCyc_GJU4_770_MONOMER

17. L-serine:tRNASec ligase (AMP-forming) (MNXR60695_i), EC 6.1.1.11
   H(+) + ATP + L-serine + tRNA(Sec) <=> diphosphate(3-) + AMP + L-seryl-tRNA(Sec)  (intracellular)
   Genes: CTDLC_0729 or MetaCyc_GJU4_770_MONOMER

18. L-Valine:tRNAVal ligase (AMP-forming) (MNXR50045_i), EC 6.1.1.9
   H(+) + diphosphate(3-) + AMP + L-valyl-tRNA(Val) <=> L-valine zwitterion + ATP + tRNA(Val)  (intracellular)
   Genes: CTDLC_0302 or MetaCyc_GJU4_316_MONOMER

19. L-Alanine:tRNA(Ala) ligase (AMP-forming) (MNXR39686_i), EC 6.1.1.7
   H(+) + diphosphate(3-) + AMP + Ala-tRNA(Ala) <=> ATP + L-alanine zwitterion + tRNA(Ala)  (intracellular)
   Genes: CTDLC_0749 or MetaCyc_GJU4_794_MONOMER

20. L-Lysine:tRNALys ligase (AMP-forming) (MNXR55679_i), EC 6.1.1.6
   H(+) + ATP + L-lysinium(1+) + MNXM95609 <=> diphosphate(3-) + AMP + L-lysyl-tRNA(Lys)  (intracellular)
   Genes: CTDLC_0781 or MetaCyc_GJU4_830_MONOMER

21. L-Leucine:tRNA(Leu) ligase (AMP-forming) (MNXR48611_i), EC 6.1.1.4
   H(+) + diphosphate(3-) + AMP + Leu-tRNA(Leu) <=> L-leucine zwitterion + ATP + tRNA(Leu)  (intracellular)
   Genes: CTDLC_0209 or MetaCyc_GJU4_220_MONOMER

22. L-Threonine:tRNA(Thr) ligase (AMP-forming) (MNXR48616_i), EC 6.1.1.3
   H(+) + diphosphate(3-) + AMP + L-threonyl-tRNA(Thr) <=> L-threonine zwitterion + ATP + tRNA(Thr)  (intracellular)
   Genes: CTDLC_0581 or MetaCyc_GJU4_612_MONOMER

23. L-Tryptophan -tRNA(Trp) ligase (AMP-forming) (MNXR48617_i), EC 6.1.1.2
   H(+) + diphosphate(3-) + AMP + L-tryptophyl-tRNA(Trp) <=> ATP + tRNA(Trp) + L-tryptophan zwitterion  (intracellular)
   Genes: CTDLC_0585 or MetaCyc_GJU4_616_MONOMER

24. L-Tyrosine:tRNA(Tyr) ligase (AMP-forming) (MNXR39679_i), EC 6.1.1.1
   H(+) + diphosphate(3-) + AMP + L-tyrosyl-tRNA(Tyr) <=> ATP + L-tyrosine zwitterion + tRNA(Tyr)  (intracellular)
   Genes: CTDLC_0062 or MetaCyc_GJU4_66_MONOMER

25. L-proline:tRNA(Pro) ligase (AMP-forming) (MNXR39691_i), EC 6.1.1.15
   H(+) + diphosphate(3-) + AMP + L-prolyl-tRNA(Pro) <=> L-proline + ATP + tRNA(Pro)  (intracellular)
   Genes: CTDLC_0393 or MetaCyc_GJU4_415_MONOMER

26. L-Glutamate:tRNA(Gln) ligase (AMP-forming) (MNXR59509_i), EC 6.1.1.24
   H(+) + ATP + tRNA(Gln) + L-glutamate <=> diphosphate(3-) + AMP + L-glutamyl-tRNA(Glu)  (intracellular)
   Genes: MetaCyc_GJU4_472_MONOMER